One subsystem of iCre1355_auto (FarukEfe/McMasterU-iGEM-2025-Modelling), a genome-scale metabolic model of Chlamydomonas reinhardtii: 3 reactions and 5 genes.

reaction | equation | compartment | EC | gene rule | PMID
aspartate kinase | ATP + L-Aspartate => ADP + 4-Phospho-L-aspartate | chloroplast | 2.7.2.4 | Cre10.g458500.t1.2 or Cre18.g749447.t1.1 or Cre18.g749447.t2.1 | -
aspartate-semialdehyde dehydrogenase | 4-Phospho-L-aspartate + NADPH + H+ => L-Aspartate 4-semialdehyde + Phosphate + NADP+ | chloroplast | 1.2.1.11 | Cre09.g389689.t1.1 | -
homoserine dehydrogenase | L-Aspartate 4-semialdehyde + NADPH + H+ => L-Homoserine + NADP+ | chloroplast | 1.1.1.3 | Cre02.g109550.t1.2 or Cre18.g749447.t1.1 or Cre18.g749447.t2.1 | -

Subsystem: Glycine, serine and threonine metabolism;Lysine biosynthesis